One subsystem of ecModel_batch (SysBioChalmers/EnzymeConstrained_humanModels), a genome-scale metabolic model of Homo sapiens: 176 reactions and 39 genes.

- chylomicron → pmet_HMR_0001 in the extracellular. (arm), encoded by MGLL or ABHD12 or SDC1 or HSPG2 or ABHD6 or LPL or GPIHBP1.
- pmet_HMR_0001 + 0.00024582 prot_Q99685 → chylomicron remnant + 77243 TAG-chylomicron pool in the extracellular. (No1), encoded by MGLL.
- H2O + TAG-chylomicron pool + 5.7636e-07 prot_P06858 → 1,2-diacylglycerol-chylomicron pool + fatty acid-chylomicron pool in the extracellular. (No1), encoded by LPL.
- 1,2-diacylglycerol-chylomicron pool + H2O → pmet_HMR_0003 in the extracellular. (arm), encoded by PNPLA4 or LIPE or PNPLA3 or LIPG or AADAC or DAGLA or DAGLB or LIPC or CEL or PNLIP or PNPLA2 or LIPF or PNLIPRP1 or PNLIPRP3 or PNLIPRP2.
- pmet_HMR_0003 + 3.1095e-08 prot_P41247 → 1-acylglycerol-chylomicron pool + fatty acid-chylomicron pool in the extracellular. (No1), encoded by PNPLA4.
- pmet_HMR_0003 + 3.4722e-07 prot_Q05469 → 1-acylglycerol-chylomicron pool + fatty acid-chylomicron pool in the extracellular. (No2), encoded by LIPE.
- 3.1095e-08 prot_Q9NST1 + pmet_HMR_0003 → 1-acylglycerol-chylomicron pool + fatty acid-chylomicron pool in the extracellular. (No3), encoded by PNPLA3.
- pmet_HMR_0003 + 3.1095e-08 prot_Q9Y5X9 → 1-acylglycerol-chylomicron pool + fatty acid-chylomicron pool in the extracellular. (No4), encoded by LIPG.
- pmet_HMR_0003 + 3.1095e-08 prot_P22760 → 1-acylglycerol-chylomicron pool + fatty acid-chylomicron pool in the extracellular. (No5), encoded by AADAC.
- pmet_HMR_0003 + 4.2735e-08 prot_Q9Y4D2 → 1-acylglycerol-chylomicron pool + fatty acid-chylomicron pool in the extracellular. (No6), encoded by DAGLA.
- pmet_HMR_0003 + 4.2735e-08 prot_Q8NCG7 → 1-acylglycerol-chylomicron pool + fatty acid-chylomicron pool in the extracellular. (No7), encoded by DAGLB.
- pmet_HMR_0003 + 3.1095e-08 prot_P11150 → 1-acylglycerol-chylomicron pool + fatty acid-chylomicron pool in the extracellular. (No8), encoded by LIPC.
- pmet_HMR_0003 + 3.1095e-08 prot_P16233 → 1-acylglycerol-chylomicron pool + fatty acid-chylomicron pool in the extracellular. (No9), encoded by PNLIP.
- pmet_HMR_0003 + 3.1095e-08 prot_Q96AD5 → 1-acylglycerol-chylomicron pool + fatty acid-chylomicron pool in the extracellular. (No10), encoded by PNPLA2.
- pmet_HMR_0003 + 3.1095e-08 prot_P07098 → 1-acylglycerol-chylomicron pool + fatty acid-chylomicron pool in the extracellular. (No11), encoded by LIPF.
- pmet_HMR_0003 + 4.2735e-08 prot_P54315 → 1-acylglycerol-chylomicron pool + fatty acid-chylomicron pool in the extracellular. (No12), encoded by PNLIPRP1.
- pmet_HMR_0003 + 3.1095e-08 prot_Q17RR3 → 1-acylglycerol-chylomicron pool + fatty acid-chylomicron pool in the extracellular. (No13), encoded by PNLIPRP3.
- pmet_HMR_0003 + 3.1095e-08 prot_P54317 → 1-acylglycerol-chylomicron pool + fatty acid-chylomicron pool in the extracellular. (No14), encoded by PNLIPRP2.
- pmet_HMR_0001 + 0.00024582 prot_Q8N2K0 → chylomicron remnant + 77243 TAG-chylomicron pool in the extracellular. (No2), encoded by ABHD12.
- pmet_HMR_0001 + 0.00024582 prot_P18827 → chylomicron remnant + 77243 TAG-chylomicron pool in the extracellular. (No3), encoded by SDC1.
- pmet_HMR_0001 + 0.00024582 prot_P98160 → chylomicron remnant + 77243 TAG-chylomicron pool in the extracellular. (No4), encoded by HSPG2.
- pmet_HMR_0001 + 0.00024582 prot_Q9BV23 → chylomicron remnant + 77243 TAG-chylomicron pool in the extracellular. (No5), encoded by ABHD6.
- pmet_HMR_0001 + 5.7636e-07 prot_P06858 → chylomicron remnant + 77243 TAG-chylomicron pool in the extracellular. (No6), encoded by LPL.
- pmet_HMR_0001 + 0.00024582 prot_Q8IV16 → chylomicron remnant + 77243 TAG-chylomicron pool in the extracellular. (No7), encoded by GPIHBP1.
- 1-acylglycerol-chylomicron pool + H2O → pmet_HMR_0005 in the cytosol. (arm), encoded by MGLL or ABHD12 or ABHD6.
- 0.00024582 prot_Q99685 [extracellular] + pmet_HMR_0005 [cytosol] → fatty acid-LD-TG1 pool [cytosol] + glycerol [cytosol]. (No1), encoded by MGLL.
- 0.00024582 prot_Q8N2K0 [extracellular] + pmet_HMR_0005 [cytosol] → fatty acid-LD-TG1 pool [cytosol] + glycerol [cytosol]. (No2), encoded by ABHD12.
- 0.00024582 prot_Q9BV23 [extracellular] + pmet_HMR_0005 [cytosol] → fatty acid-LD-TG1 pool [cytosol] + glycerol [cytosol]. (No3), encoded by ABHD6.
- FAD [mitochondria] + sn-glycerol-3-phosphate [mitochondria] + 8.3417e-06 prot_P43304 [extracellular] → DHAP [mitochondria] + FADH2 [mitochondria]. (No1), encoded by GPD2.
- 1,2-diacylglycerol-LD-PI pool + H2O → pmet_HMR_0668 in the cytosol. (arm), encoded by PNPLA4 or LIPE or PNPLA3 or LIPG or AADAC or DAGLA or DAGLB or LIPC or CEL or PNLIP or PNPLA2 or LIPF or PNLIPRP1 or PNLIPRP3 or PNLIPRP2.
- 3.1095e-08 prot_P41247 [extracellular] + pmet_HMR_0668 [cytosol] → 1-acylglycerol-LD-PI pool [cytosol] + fatty acid-LD-PI pool [cytosol]. (No1), encoded by PNPLA4.
- 1-acylglycerol-LD-PI pool + H2O → pmet_HMR_0683 in the cytosol. (arm), encoded by MGLL or ABHD12 or ABHD6.
- 0.00024582 prot_Q99685 [extracellular] + pmet_HMR_0683 [cytosol] → fatty acid-LD-PI pool [cytosol] + glycerol [cytosol]. (No1), encoded by MGLL.
- 0.00024582 prot_Q8N2K0 [extracellular] + pmet_HMR_0683 [cytosol] → fatty acid-LD-PI pool [cytosol] + glycerol [cytosol]. (No2), encoded by ABHD12.
- 0.00024582 prot_Q9BV23 [extracellular] + pmet_HMR_0683 [cytosol] → fatty acid-LD-PI pool [cytosol] + glycerol [cytosol]. (No3), encoded by ABHD6.
- 3.4722e-07 prot_Q05469 [extracellular] + pmet_HMR_0668 [cytosol] → 1-acylglycerol-LD-PI pool [cytosol] + fatty acid-LD-PI pool [cytosol]. (No2), encoded by LIPE.
- 3.1095e-08 prot_Q9NST1 [extracellular] + pmet_HMR_0668 [cytosol] → 1-acylglycerol-LD-PI pool [cytosol] + fatty acid-LD-PI pool [cytosol]. (No3), encoded by PNPLA3.
- 3.1095e-08 prot_Q9Y5X9 [extracellular] + pmet_HMR_0668 [cytosol] → 1-acylglycerol-LD-PI pool [cytosol] + fatty acid-LD-PI pool [cytosol]. (No4), encoded by LIPG.
- 3.1095e-08 prot_P22760 [extracellular] + pmet_HMR_0668 [cytosol] → 1-acylglycerol-LD-PI pool [cytosol] + fatty acid-LD-PI pool [cytosol]. (No5), encoded by AADAC.
- 4.2735e-08 prot_Q9Y4D2 [extracellular] + pmet_HMR_0668 [cytosol] → 1-acylglycerol-LD-PI pool [cytosol] + fatty acid-LD-PI pool [cytosol]. (No6), encoded by DAGLA.
- 4.2735e-08 prot_Q8NCG7 [extracellular] + pmet_HMR_0668 [cytosol] → 1-acylglycerol-LD-PI pool [cytosol] + fatty acid-LD-PI pool [cytosol]. (No7), encoded by DAGLB.
- 3.1095e-08 prot_P11150 [extracellular] + pmet_HMR_0668 [cytosol] → 1-acylglycerol-LD-PI pool [cytosol] + fatty acid-LD-PI pool [cytosol]. (No8), encoded by LIPC.
- 3.1095e-08 prot_P16233 [extracellular] + pmet_HMR_0668 [cytosol] → 1-acylglycerol-LD-PI pool [cytosol] + fatty acid-LD-PI pool [cytosol]. (No9), encoded by PNLIP.
- 3.1095e-08 prot_Q96AD5 [extracellular] + pmet_HMR_0668 [cytosol] → 1-acylglycerol-LD-PI pool [cytosol] + fatty acid-LD-PI pool [cytosol]. (No10), encoded by PNPLA2.
- 3.1095e-08 prot_P07098 [extracellular] + pmet_HMR_0668 [cytosol] → 1-acylglycerol-LD-PI pool [cytosol] + fatty acid-LD-PI pool [cytosol]. (No11), encoded by LIPF.
- 4.2735e-08 prot_P54315 [extracellular] + pmet_HMR_0668 [cytosol] → 1-acylglycerol-LD-PI pool [cytosol] + fatty acid-LD-PI pool [cytosol]. (No12), encoded by PNLIPRP1.
- 3.1095e-08 prot_Q17RR3 [extracellular] + pmet_HMR_0668 [cytosol] → 1-acylglycerol-LD-PI pool [cytosol] + fatty acid-LD-PI pool [cytosol]. (No13), encoded by PNLIPRP3.
- 3.1095e-08 prot_P54317 [extracellular] + pmet_HMR_0668 [cytosol] → 1-acylglycerol-LD-PI pool [cytosol] + fatty acid-LD-PI pool [cytosol]. (No14), encoded by PNLIPRP2.
- 1,2-diacylglycerol-LD-PC pool + H2O → pmet_HMR_0669 in the cytosol. (arm), encoded by PNPLA4 or LIPE or PNPLA3 or LIPG or AADAC or DAGLA or DAGLB or LIPC or CEL or PNLIP or PNPLA2 or LIPF or PNLIPRP1 or PNLIPRP3 or PNLIPRP2.
- 3.1095e-08 prot_P41247 [extracellular] + pmet_HMR_0669 [cytosol] → 1-acylglycerol-LD-PC pool [cytosol] + fatty acid-LD-PC pool [cytosol]. (No1), encoded by PNPLA4.
- 1-acylglycerol-LD-PC pool + H2O → pmet_HMR_0680 in the cytosol. (arm), encoded by MGLL or ABHD12 or ABHD6.
- 0.00024582 prot_Q99685 [extracellular] + pmet_HMR_0680 [cytosol] → fatty acid-LD-PC pool [cytosol] + glycerol [cytosol]. (No1), encoded by MGLL.
- 0.00024582 prot_Q8N2K0 [extracellular] + pmet_HMR_0680 [cytosol] → fatty acid-LD-PC pool [cytosol] + glycerol [cytosol]. (No2), encoded by ABHD12.
- 0.00024582 prot_Q9BV23 [extracellular] + pmet_HMR_0680 [cytosol] → fatty acid-LD-PC pool [cytosol] + glycerol [cytosol]. (No3), encoded by ABHD6.
- 3.4722e-07 prot_Q05469 [extracellular] + pmet_HMR_0669 [cytosol] → 1-acylglycerol-LD-PC pool [cytosol] + fatty acid-LD-PC pool [cytosol]. (No2), encoded by LIPE.
- 3.1095e-08 prot_Q9NST1 [extracellular] + pmet_HMR_0669 [cytosol] → 1-acylglycerol-LD-PC pool [cytosol] + fatty acid-LD-PC pool [cytosol]. (No3), encoded by PNPLA3.
- 3.1095e-08 prot_Q9Y5X9 [extracellular] + pmet_HMR_0669 [cytosol] → 1-acylglycerol-LD-PC pool [cytosol] + fatty acid-LD-PC pool [cytosol]. (No4), encoded by LIPG.
- 3.1095e-08 prot_P22760 [extracellular] + pmet_HMR_0669 [cytosol] → 1-acylglycerol-LD-PC pool [cytosol] + fatty acid-LD-PC pool [cytosol]. (No5), encoded by AADAC.
- 4.2735e-08 prot_Q9Y4D2 [extracellular] + pmet_HMR_0669 [cytosol] → 1-acylglycerol-LD-PC pool [cytosol] + fatty acid-LD-PC pool [cytosol]. (No6), encoded by DAGLA.
- 4.2735e-08 prot_Q8NCG7 [extracellular] + pmet_HMR_0669 [cytosol] → 1-acylglycerol-LD-PC pool [cytosol] + fatty acid-LD-PC pool [cytosol]. (No7), encoded by DAGLB.
- 3.1095e-08 prot_P11150 [extracellular] + pmet_HMR_0669 [cytosol] → 1-acylglycerol-LD-PC pool [cytosol] + fatty acid-LD-PC pool [cytosol]. (No8), encoded by LIPC.
- 3.1095e-08 prot_P16233 [extracellular] + pmet_HMR_0669 [cytosol] → 1-acylglycerol-LD-PC pool [cytosol] + fatty acid-LD-PC pool [cytosol]. (No9), encoded by PNLIP.
- 3.1095e-08 prot_Q96AD5 [extracellular] + pmet_HMR_0669 [cytosol] → 1-acylglycerol-LD-PC pool [cytosol] + fatty acid-LD-PC pool [cytosol]. (No10), encoded by PNPLA2.
- 3.1095e-08 prot_P07098 [extracellular] + pmet_HMR_0669 [cytosol] → 1-acylglycerol-LD-PC pool [cytosol] + fatty acid-LD-PC pool [cytosol]. (No11), encoded by LIPF.
- 4.2735e-08 prot_P54315 [extracellular] + pmet_HMR_0669 [cytosol] → 1-acylglycerol-LD-PC pool [cytosol] + fatty acid-LD-PC pool [cytosol]. (No12), encoded by PNLIPRP1.
- 3.1095e-08 prot_Q17RR3 [extracellular] + pmet_HMR_0669 [cytosol] → 1-acylglycerol-LD-PC pool [cytosol] + fatty acid-LD-PC pool [cytosol]. (No13), encoded by PNLIPRP3.
- 3.1095e-08 prot_P54317 [extracellular] + pmet_HMR_0669 [cytosol] → 1-acylglycerol-LD-PC pool [cytosol] + fatty acid-LD-PC pool [cytosol]. (No14), encoded by PNLIPRP2.
- 1,2-diacylglycerol-LD-PE pool + H2O → pmet_HMR_0670 in the cytosol. (arm), encoded by PNPLA4 or LIPE or PNPLA3 or LIPG or AADAC or DAGLA or DAGLB or LIPC or CEL or PNLIP or PNPLA2 or LIPF or PNLIPRP1 or PNLIPRP3 or PNLIPRP2.
- 3.1095e-08 prot_P41247 [extracellular] + pmet_HMR_0670 [cytosol] → 1-acylglycerol-LD-PE pool [cytosol] + fatty acid-LD-PE pool [cytosol]. (No1), encoded by PNPLA4.
- 1-acylglycerol-LD-PE pool + H2O → pmet_HMR_0681 in the cytosol. (arm), encoded by MGLL or ABHD12 or ABHD6.
- 0.00024582 prot_Q99685 [extracellular] + pmet_HMR_0681 [cytosol] → fatty acid-LD-PE pool [cytosol] + glycerol [cytosol]. (No1), encoded by MGLL.
- 0.00024582 prot_Q8N2K0 [extracellular] + pmet_HMR_0681 [cytosol] → fatty acid-LD-PE pool [cytosol] + glycerol [cytosol]. (No2), encoded by ABHD12.
- 0.00024582 prot_Q9BV23 [extracellular] + pmet_HMR_0681 [cytosol] → fatty acid-LD-PE pool [cytosol] + glycerol [cytosol]. (No3), encoded by ABHD6.
- 3.4722e-07 prot_Q05469 [extracellular] + pmet_HMR_0670 [cytosol] → 1-acylglycerol-LD-PE pool [cytosol] + fatty acid-LD-PE pool [cytosol]. (No2), encoded by LIPE.
- 3.1095e-08 prot_Q9NST1 [extracellular] + pmet_HMR_0670 [cytosol] → 1-acylglycerol-LD-PE pool [cytosol] + fatty acid-LD-PE pool [cytosol]. (No3), encoded by PNPLA3.
- 3.1095e-08 prot_Q9Y5X9 [extracellular] + pmet_HMR_0670 [cytosol] → 1-acylglycerol-LD-PE pool [cytosol] + fatty acid-LD-PE pool [cytosol]. (No4), encoded by LIPG.
- 3.1095e-08 prot_P22760 [extracellular] + pmet_HMR_0670 [cytosol] → 1-acylglycerol-LD-PE pool [cytosol] + fatty acid-LD-PE pool [cytosol]. (No5), encoded by AADAC.
- 4.2735e-08 prot_Q9Y4D2 [extracellular] + pmet_HMR_0670 [cytosol] → 1-acylglycerol-LD-PE pool [cytosol] + fatty acid-LD-PE pool [cytosol]. (No6), encoded by DAGLA.
- 4.2735e-08 prot_Q8NCG7 [extracellular] + pmet_HMR_0670 [cytosol] → 1-acylglycerol-LD-PE pool [cytosol] + fatty acid-LD-PE pool [cytosol]. (No7), encoded by DAGLB.
- 3.1095e-08 prot_P11150 [extracellular] + pmet_HMR_0670 [cytosol] → 1-acylglycerol-LD-PE pool [cytosol] + fatty acid-LD-PE pool [cytosol]. (No8), encoded by LIPC.
- 3.1095e-08 prot_P16233 [extracellular] + pmet_HMR_0670 [cytosol] → 1-acylglycerol-LD-PE pool [cytosol] + fatty acid-LD-PE pool [cytosol]. (No9), encoded by PNLIP.
- 3.1095e-08 prot_Q96AD5 [extracellular] + pmet_HMR_0670 [cytosol] → 1-acylglycerol-LD-PE pool [cytosol] + fatty acid-LD-PE pool [cytosol]. (No10), encoded by PNPLA2.
- 3.1095e-08 prot_P07098 [extracellular] + pmet_HMR_0670 [cytosol] → 1-acylglycerol-LD-PE pool [cytosol] + fatty acid-LD-PE pool [cytosol]. (No11), encoded by LIPF.
- 4.2735e-08 prot_P54315 [extracellular] + pmet_HMR_0670 [cytosol] → 1-acylglycerol-LD-PE pool [cytosol] + fatty acid-LD-PE pool [cytosol]. (No12), encoded by PNLIPRP1.
- 3.1095e-08 prot_Q17RR3 [extracellular] + pmet_HMR_0670 [cytosol] → 1-acylglycerol-LD-PE pool [cytosol] + fatty acid-LD-PE pool [cytosol]. (No13), encoded by PNLIPRP3.
- 3.1095e-08 prot_P54317 [extracellular] + pmet_HMR_0670 [cytosol] → 1-acylglycerol-LD-PE pool [cytosol] + fatty acid-LD-PE pool [cytosol]. (No14), encoded by PNLIPRP2.
- 1,2-diacylglycerol-LD-PS pool + H2O → pmet_HMR_0671 in the cytosol. (arm), encoded by PNPLA4 or LIPE or PNPLA3 or LIPG or AADAC or DAGLA or DAGLB or LIPC or CEL or PNLIP or PNPLA2 or LIPF or PNLIPRP1 or PNLIPRP3 or PNLIPRP2.
- 3.1095e-08 prot_P41247 [extracellular] + pmet_HMR_0671 [cytosol] → 1-acylglycerol-LD-PS pool [cytosol] + fatty acid-LD-PS pool [cytosol]. (No1), encoded by PNPLA4.
- 1-acylglycerol-LD-PS pool + H2O → pmet_HMR_0682 in the cytosol. (arm), encoded by MGLL or ABHD12 or ABHD6.
- 0.00024582 prot_Q99685 [extracellular] + pmet_HMR_0682 [cytosol] → fatty acid-LD-PS pool [cytosol] + glycerol [cytosol]. (No1), encoded by MGLL.
- 0.00024582 prot_Q8N2K0 [extracellular] + pmet_HMR_0682 [cytosol] → fatty acid-LD-PS pool [cytosol] + glycerol [cytosol]. (No2), encoded by ABHD12.
- 0.00024582 prot_Q9BV23 [extracellular] + pmet_HMR_0682 [cytosol] → fatty acid-LD-PS pool [cytosol] + glycerol [cytosol]. (No3), encoded by ABHD6.
- 3.4722e-07 prot_Q05469 [extracellular] + pmet_HMR_0671 [cytosol] → 1-acylglycerol-LD-PS pool [cytosol] + fatty acid-LD-PS pool [cytosol]. (No2), encoded by LIPE.
- 3.1095e-08 prot_Q9NST1 [extracellular] + pmet_HMR_0671 [cytosol] → 1-acylglycerol-LD-PS pool [cytosol] + fatty acid-LD-PS pool [cytosol]. (No3), encoded by PNPLA3.
- 3.1095e-08 prot_Q9Y5X9 [extracellular] + pmet_HMR_0671 [cytosol] → 1-acylglycerol-LD-PS pool [cytosol] + fatty acid-LD-PS pool [cytosol]. (No4), encoded by LIPG.
- 3.1095e-08 prot_P22760 [extracellular] + pmet_HMR_0671 [cytosol] → 1-acylglycerol-LD-PS pool [cytosol] + fatty acid-LD-PS pool [cytosol]. (No5), encoded by AADAC.
- 4.2735e-08 prot_Q9Y4D2 [extracellular] + pmet_HMR_0671 [cytosol] → 1-acylglycerol-LD-PS pool [cytosol] + fatty acid-LD-PS pool [cytosol]. (No6), encoded by DAGLA.
- 4.2735e-08 prot_Q8NCG7 [extracellular] + pmet_HMR_0671 [cytosol] → 1-acylglycerol-LD-PS pool [cytosol] + fatty acid-LD-PS pool [cytosol]. (No7), encoded by DAGLB.
- 3.1095e-08 prot_P11150 [extracellular] + pmet_HMR_0671 [cytosol] → 1-acylglycerol-LD-PS pool [cytosol] + fatty acid-LD-PS pool [cytosol]. (No8), encoded by LIPC.
- 3.1095e-08 prot_P16233 [extracellular] + pmet_HMR_0671 [cytosol] → 1-acylglycerol-LD-PS pool [cytosol] + fatty acid-LD-PS pool [cytosol]. (No9), encoded by PNLIP.
- 3.1095e-08 prot_Q96AD5 [extracellular] + pmet_HMR_0671 [cytosol] → 1-acylglycerol-LD-PS pool [cytosol] + fatty acid-LD-PS pool [cytosol]. (No10), encoded by PNPLA2.
- 3.1095e-08 prot_P07098 [extracellular] + pmet_HMR_0671 [cytosol] → 1-acylglycerol-LD-PS pool [cytosol] + fatty acid-LD-PS pool [cytosol]. (No11), encoded by LIPF.
- 4.2735e-08 prot_P54315 [extracellular] + pmet_HMR_0671 [cytosol] → 1-acylglycerol-LD-PS pool [cytosol] + fatty acid-LD-PS pool [cytosol]. (No12), encoded by PNLIPRP1.
- 3.1095e-08 prot_Q17RR3 [extracellular] + pmet_HMR_0671 [cytosol] → 1-acylglycerol-LD-PS pool [cytosol] + fatty acid-LD-PS pool [cytosol]. (No13), encoded by PNLIPRP3.
- 3.1095e-08 prot_P54317 [extracellular] + pmet_HMR_0671 [cytosol] → 1-acylglycerol-LD-PS pool [cytosol] + fatty acid-LD-PS pool [cytosol]. (No14), encoded by PNLIPRP2.
- 1,2-diacylglycerol-LD-SM pool + H2O → pmet_HMR_0672 in the cytosol. (arm), encoded by PNPLA4 or LIPE or PNPLA3 or LIPG or AADAC or DAGLA or DAGLB or LIPC or CEL or PNLIP or PNPLA2 or LIPF or PNLIPRP1 or PNLIPRP3 or PNLIPRP2.
- 3.1095e-08 prot_P41247 [extracellular] + pmet_HMR_0672 [cytosol] → 1-acylglycerol-LD-SM pool [cytosol] + fatty acid-LD-SM pool [cytosol]. (No1), encoded by PNPLA4.
- 1-acylglycerol-LD-SM pool + H2O → pmet_HMR_0684 in the cytosol. (arm), encoded by MGLL or ABHD12 or ABHD6.
- 0.00024582 prot_Q99685 [extracellular] + pmet_HMR_0684 [cytosol] → fatty acid-LD-SM pool [cytosol] + glycerol [cytosol]. (No1), encoded by MGLL.
- 0.00024582 prot_Q8N2K0 [extracellular] + pmet_HMR_0684 [cytosol] → fatty acid-LD-SM pool [cytosol] + glycerol [cytosol]. (No2), encoded by ABHD12.
- 0.00024582 prot_Q9BV23 [extracellular] + pmet_HMR_0684 [cytosol] → fatty acid-LD-SM pool [cytosol] + glycerol [cytosol]. (No3), encoded by ABHD6.
- 3.4722e-07 prot_Q05469 [extracellular] + pmet_HMR_0672 [cytosol] → 1-acylglycerol-LD-SM pool [cytosol] + fatty acid-LD-SM pool [cytosol]. (No2), encoded by LIPE.
- 3.1095e-08 prot_Q9NST1 [extracellular] + pmet_HMR_0672 [cytosol] → 1-acylglycerol-LD-SM pool [cytosol] + fatty acid-LD-SM pool [cytosol]. (No3), encoded by PNPLA3.
- 3.1095e-08 prot_Q9Y5X9 [extracellular] + pmet_HMR_0672 [cytosol] → 1-acylglycerol-LD-SM pool [cytosol] + fatty acid-LD-SM pool [cytosol]. (No4), encoded by LIPG.
- 3.1095e-08 prot_P22760 [extracellular] + pmet_HMR_0672 [cytosol] → 1-acylglycerol-LD-SM pool [cytosol] + fatty acid-LD-SM pool [cytosol]. (No5), encoded by AADAC.
- 4.2735e-08 prot_Q9Y4D2 [extracellular] + pmet_HMR_0672 [cytosol] → 1-acylglycerol-LD-SM pool [cytosol] + fatty acid-LD-SM pool [cytosol]. (No6), encoded by DAGLA.
- 4.2735e-08 prot_Q8NCG7 [extracellular] + pmet_HMR_0672 [cytosol] → 1-acylglycerol-LD-SM pool [cytosol] + fatty acid-LD-SM pool [cytosol]. (No7), encoded by DAGLB.
- 3.1095e-08 prot_P11150 [extracellular] + pmet_HMR_0672 [cytosol] → 1-acylglycerol-LD-SM pool [cytosol] + fatty acid-LD-SM pool [cytosol]. (No8), encoded by LIPC.
- 3.1095e-08 prot_P16233 [extracellular] + pmet_HMR_0672 [cytosol] → 1-acylglycerol-LD-SM pool [cytosol] + fatty acid-LD-SM pool [cytosol]. (No9), encoded by PNLIP.
- 3.1095e-08 prot_Q96AD5 [extracellular] + pmet_HMR_0672 [cytosol] → 1-acylglycerol-LD-SM pool [cytosol] + fatty acid-LD-SM pool [cytosol]. (No10), encoded by PNPLA2.
- 3.1095e-08 prot_P07098 [extracellular] + pmet_HMR_0672 [cytosol] → 1-acylglycerol-LD-SM pool [cytosol] + fatty acid-LD-SM pool [cytosol]. (No11), encoded by LIPF.
- 4.2735e-08 prot_P54315 [extracellular] + pmet_HMR_0672 [cytosol] → 1-acylglycerol-LD-SM pool [cytosol] + fatty acid-LD-SM pool [cytosol]. (No12), encoded by PNLIPRP1.
- 3.1095e-08 prot_Q17RR3 [extracellular] + pmet_HMR_0672 [cytosol] → 1-acylglycerol-LD-SM pool [cytosol] + fatty acid-LD-SM pool [cytosol]. (No13), encoded by PNLIPRP3.
- 3.1095e-08 prot_P54317 [extracellular] + pmet_HMR_0672 [cytosol] → 1-acylglycerol-LD-SM pool [cytosol] + fatty acid-LD-SM pool [cytosol]. (No14), encoded by PNLIPRP2.
- acyl-CoA-LD-TG2 pool [cytosol] + DHAP [cytosol] + 0.08813 prot_O15228 [extracellular] → acylglycerone-phosphate [cytosol] + CoA [cytosol]. (No1), encoded by GNPAT.
- 1,2-diacylglycerol-LD-TAG pool + ATP → pmet_HMR_0604 in the cytosol. (arm), encoded by DGKG or DGKA or DGKD or DGKH or DGKB or DGKQ or DGKZ or DGKE or DGKI or DGKK.
- pmet_HMR_0604 [cytosol] + 1.2077e-05 prot_P49619 [extracellular] → ADP [cytosol] + H+ [cytosol] + phosphatidate-LD-TAG pool [cytosol]. (No1), encoded by DGKG.
- pmet_HMR_0604 [cytosol] + 1.2077e-05 prot_P23743 [extracellular] → ADP [cytosol] + H+ [cytosol] + phosphatidate-LD-TAG pool [cytosol]. (No2), encoded by DGKA.
- pmet_HMR_0604 [cytosol] + 1.2077e-05 prot_Q16760 [extracellular] → ADP [cytosol] + H+ [cytosol] + phosphatidate-LD-TAG pool [cytosol]. (No3), encoded by DGKD.
- pmet_HMR_0604 [cytosol] + 1.2077e-05 prot_Q86XP1 [extracellular] → ADP [cytosol] + H+ [cytosol] + phosphatidate-LD-TAG pool [cytosol]. (No4), encoded by DGKH.
- pmet_HMR_0604 [cytosol] + 1.2077e-05 prot_Q9Y6T7 [extracellular] → ADP [cytosol] + H+ [cytosol] + phosphatidate-LD-TAG pool [cytosol]. (No5), encoded by DGKB.
- pmet_HMR_0604 [cytosol] + 1.2077e-05 prot_P52824 [extracellular] → ADP [cytosol] + H+ [cytosol] + phosphatidate-LD-TAG pool [cytosol]. (No6), encoded by DGKQ.
- pmet_HMR_0604 [cytosol] + 1.2077e-05 prot_Q13574 [extracellular] → ADP [cytosol] + H+ [cytosol] + phosphatidate-LD-TAG pool [cytosol]. (No7), encoded by DGKZ.
- pmet_HMR_0604 [cytosol] + 1.2077e-05 prot_P52429 [extracellular] → ADP [cytosol] + H+ [cytosol] + phosphatidate-LD-TAG pool [cytosol]. (No8), encoded by DGKE.
- pmet_HMR_0604 [cytosol] + 1.2077e-05 prot_O75912 [extracellular] → ADP [cytosol] + H+ [cytosol] + phosphatidate-LD-TAG pool [cytosol]. (No9), encoded by DGKI.
- pmet_HMR_0604 [cytosol] + 1.2077e-05 prot_Q5KSL6 [extracellular] → ADP [cytosol] + H+ [cytosol] + phosphatidate-LD-TAG pool [cytosol]. (No10), encoded by DGKK.
- 1,2-diacylglycerol-LD-TAG pool + acyl-CoA-LD-TG3 pool → pmet_HMR_0605 in the cytosol. (arm), encoded by DGAT2 or MOGAT3 or MOGAT1 or MOGAT2 or DGAT1.
- pmet_HMR_0605 [cytosol] + 0.031746 prot_Q96PD7 [extracellular] → CoA [cytosol] + TAG-LD pool [cytosol]. (No1), encoded by DGAT2.
- H2O + TAG-LD pool → pmet_HMR_0665 in the cytosol. (arm), encoded by PNPLA4 or LIPE or PNPLA3 or LIPG or AADAC or DAGLA or DAGLB or LIPC or CEL or PNLIP or PNPLA2 or LIPF or PNLIPRP1 or PNLIPRP3 or PNLIPRP2.
- 3.1095e-08 prot_P41247 [extracellular] + pmet_HMR_0665 [cytosol] → 1,2-diacylglycerol-LD-TAG pool [cytosol] + fatty acid-LD-TG3 pool [cytosol]. (No1), encoded by PNPLA4.
- 1,2-diacylglycerol-LD-TAG pool + H2O → pmet_HMR_0667 in the cytosol. (arm), encoded by PNPLA4 or LIPE or PNPLA3 or LIPG or AADAC or DAGLA or DAGLB or LIPC or CEL or PNLIP or PNPLA2 or LIPF or PNLIPRP1 or PNLIPRP3 or PNLIPRP2.
- 3.1095e-08 prot_P41247 [extracellular] + pmet_HMR_0667 [cytosol] → 1-acylglycerol-LD-TG1 pool [cytosol] + fatty acid-LD-TG2 pool [cytosol]. (No1), encoded by PNPLA4.
- 1-acylglycerol-LD-TG1 pool + H2O → pmet_HMR_0679 in the cytosol. (arm), encoded by MGLL or ABHD12 or ABHD6.
- 0.00024582 prot_Q99685 [extracellular] + pmet_HMR_0679 [cytosol] → fatty acid-LD-TG1 pool [cytosol] + glycerol [cytosol]. (No1), encoded by MGLL.
- 0.00024582 prot_Q8N2K0 [extracellular] + pmet_HMR_0679 [cytosol] → fatty acid-LD-TG1 pool [cytosol] + glycerol [cytosol]. (No2), encoded by ABHD12.
- 0.00024582 prot_Q9BV23 [extracellular] + pmet_HMR_0679 [cytosol] → fatty acid-LD-TG1 pool [cytosol] + glycerol [cytosol]. (No3), encoded by ABHD6.
- 3.4722e-07 prot_Q05469 [extracellular] + pmet_HMR_0667 [cytosol] → 1-acylglycerol-LD-TG1 pool [cytosol] + fatty acid-LD-TG2 pool [cytosol]. (No2), encoded by LIPE.
- 3.1095e-08 prot_Q9NST1 [extracellular] + pmet_HMR_0667 [cytosol] → 1-acylglycerol-LD-TG1 pool [cytosol] + fatty acid-LD-TG2 pool [cytosol]. (No3), encoded by PNPLA3.
- 3.1095e-08 prot_Q9Y5X9 [extracellular] + pmet_HMR_0667 [cytosol] → 1-acylglycerol-LD-TG1 pool [cytosol] + fatty acid-LD-TG2 pool [cytosol]. (No4), encoded by LIPG.
- 3.1095e-08 prot_P22760 [extracellular] + pmet_HMR_0667 [cytosol] → 1-acylglycerol-LD-TG1 pool [cytosol] + fatty acid-LD-TG2 pool [cytosol]. (No5), encoded by AADAC.
- 4.2735e-08 prot_Q9Y4D2 [extracellular] + pmet_HMR_0667 [cytosol] → 1-acylglycerol-LD-TG1 pool [cytosol] + fatty acid-LD-TG2 pool [cytosol]. (No6), encoded by DAGLA.
- 4.2735e-08 prot_Q8NCG7 [extracellular] + pmet_HMR_0667 [cytosol] → 1-acylglycerol-LD-TG1 pool [cytosol] + fatty acid-LD-TG2 pool [cytosol]. (No7), encoded by DAGLB.
- 3.1095e-08 prot_P11150 [extracellular] + pmet_HMR_0667 [cytosol] → 1-acylglycerol-LD-TG1 pool [cytosol] + fatty acid-LD-TG2 pool [cytosol]. (No8), encoded by LIPC.
- 3.1095e-08 prot_P16233 [extracellular] + pmet_HMR_0667 [cytosol] → 1-acylglycerol-LD-TG1 pool [cytosol] + fatty acid-LD-TG2 pool [cytosol]. (No9), encoded by PNLIP.
- 3.1095e-08 prot_Q96AD5 [extracellular] + pmet_HMR_0667 [cytosol] → 1-acylglycerol-LD-TG1 pool [cytosol] + fatty acid-LD-TG2 pool [cytosol]. (No10), encoded by PNPLA2.
- 3.1095e-08 prot_P07098 [extracellular] + pmet_HMR_0667 [cytosol] → 1-acylglycerol-LD-TG1 pool [cytosol] + fatty acid-LD-TG2 pool [cytosol]. (No11), encoded by LIPF.
- 4.2735e-08 prot_P54315 [extracellular] + pmet_HMR_0667 [cytosol] → 1-acylglycerol-LD-TG1 pool [cytosol] + fatty acid-LD-TG2 pool [cytosol]. (No12), encoded by PNLIPRP1.
- 3.1095e-08 prot_Q17RR3 [extracellular] + pmet_HMR_0667 [cytosol] → 1-acylglycerol-LD-TG1 pool [cytosol] + fatty acid-LD-TG2 pool [cytosol]. (No13), encoded by PNLIPRP3.
- 3.1095e-08 prot_P54317 [extracellular] + pmet_HMR_0667 [cytosol] → 1-acylglycerol-LD-TG1 pool [cytosol] + fatty acid-LD-TG2 pool [cytosol]. (No14), encoded by PNLIPRP2.
- 3.4722e-07 prot_Q05469 [extracellular] + pmet_HMR_0665 [cytosol] → 1,2-diacylglycerol-LD-TAG pool [cytosol] + fatty acid-LD-TG3 pool [cytosol]. (No2), encoded by LIPE.
- 3.1095e-08 prot_Q9NST1 [extracellular] + pmet_HMR_0665 [cytosol] → 1,2-diacylglycerol-LD-TAG pool [cytosol] + fatty acid-LD-TG3 pool [cytosol]. (No3), encoded by PNPLA3.
- 3.1095e-08 prot_Q9Y5X9 [extracellular] + pmet_HMR_0665 [cytosol] → 1,2-diacylglycerol-LD-TAG pool [cytosol] + fatty acid-LD-TG3 pool [cytosol]. (No4), encoded by LIPG.
- 3.1095e-08 prot_P22760 [extracellular] + pmet_HMR_0665 [cytosol] → 1,2-diacylglycerol-LD-TAG pool [cytosol] + fatty acid-LD-TG3 pool [cytosol]. (No5), encoded by AADAC.
- 4.2735e-08 prot_Q9Y4D2 [extracellular] + pmet_HMR_0665 [cytosol] → 1,2-diacylglycerol-LD-TAG pool [cytosol] + fatty acid-LD-TG3 pool [cytosol]. (No6), encoded by DAGLA.
- 4.2735e-08 prot_Q8NCG7 [extracellular] + pmet_HMR_0665 [cytosol] → 1,2-diacylglycerol-LD-TAG pool [cytosol] + fatty acid-LD-TG3 pool [cytosol]. (No7), encoded by DAGLB.
- 3.1095e-08 prot_P11150 [extracellular] + pmet_HMR_0665 [cytosol] → 1,2-diacylglycerol-LD-TAG pool [cytosol] + fatty acid-LD-TG3 pool [cytosol]. (No8), encoded by LIPC.
- 3.1095e-08 prot_P16233 [extracellular] + pmet_HMR_0665 [cytosol] → 1,2-diacylglycerol-LD-TAG pool [cytosol] + fatty acid-LD-TG3 pool [cytosol]. (No9), encoded by PNLIP.
- 3.1095e-08 prot_Q96AD5 [extracellular] + pmet_HMR_0665 [cytosol] → 1,2-diacylglycerol-LD-TAG pool [cytosol] + fatty acid-LD-TG3 pool [cytosol]. (No10), encoded by PNPLA2.
- 3.1095e-08 prot_P07098 [extracellular] + pmet_HMR_0665 [cytosol] → 1,2-diacylglycerol-LD-TAG pool [cytosol] + fatty acid-LD-TG3 pool [cytosol]. (No11), encoded by LIPF.
- 4.2735e-08 prot_P54315 [extracellular] + pmet_HMR_0665 [cytosol] → 1,2-diacylglycerol-LD-TAG pool [cytosol] + fatty acid-LD-TG3 pool [cytosol]. (No12), encoded by PNLIPRP1.
- 3.1095e-08 prot_Q17RR3 [extracellular] + pmet_HMR_0665 [cytosol] → 1,2-diacylglycerol-LD-TAG pool [cytosol] + fatty acid-LD-TG3 pool [cytosol]. (No13), encoded by PNLIPRP3.
- 3.1095e-08 prot_P54317 [extracellular] + pmet_HMR_0665 [cytosol] → 1,2-diacylglycerol-LD-TAG pool [cytosol] + fatty acid-LD-TG3 pool [cytosol]. (No14), encoded by PNLIPRP2.
- pmet_HMR_0605 [cytosol] + 0.031746 prot_Q86VF5 [extracellular] → CoA [cytosol] + TAG-LD pool [cytosol]. (No2), encoded by MOGAT3.
- pmet_HMR_0605 [cytosol] + 0.00036952 prot_Q96PD6 [extracellular] → CoA [cytosol] + TAG-LD pool [cytosol]. (No3), encoded by MOGAT1.
- pmet_HMR_0605 [cytosol] + 0.00036952 prot_Q3SYC2 [extracellular] → CoA [cytosol] + TAG-LD pool [cytosol]. (No4), encoded by MOGAT2.
- pmet_HMR_0605 [cytosol] + 0.031746 prot_O75907 [extracellular] → CoA [cytosol] + TAG-LD pool [cytosol]. (No5), encoded by DGAT1.

Subsystem: Acylglycerides metabolism